Pyruvate metabolism in an organism or community that the file does not name
Subsystem of E_coli_H10407 (behzadk/ParaGEM), a genome-scale metabolic model of an organism or community that the file does not name. It holds 13 reactions and 26 genes.
The model file names no subsystems; reactions are grouped by the subsystem or pathway that their identifiers have in BiGG, VMH, KEGG or MetaCyc, so a group may be only a fragment of its pathway.

1. Acetate kinase (ACKr), EC 2.7.2.15
   Acetate + ATP ⇌ Acetyl phosphate + ADP  (cytosol)
   Genes: CBJ01387_1 or CBJ01936_1 or CBJ02883_1

2. Phosphotransacetylase (PTAr), EC 2.3.1.8
   Acetyl-CoA + Phosphate ⇌ Acetyl phosphate + CoA  (cytosol)
   Genes: CBJ01937_1 or CBJ02066_1

3. Acetyl-CoA synthetase (ACS), EC 6.2.1.1
   Acetate + ATP + CoA → Acetyl-CoA + AMP + Diphosphate  (cytosol)
   Genes: CBJ03886_1

4. Acetaldehyde dehydrogenase (acetylating) (ACALD), EC 1.2.1.10
   Acetaldehyde + CoA + NAD+ ⇌ Acetyl-CoA + H+ + NADH  (cytosol)
   Genes: CBI99912_1 or CBJ00845_1

5. Acetaldehyde dehydrogenase (ADHEr)
   Acetyl-CoA + 2 H+ + 2 NADH → CoA + Ethanol + 2 NAD+  (cytosol)
   Genes: CBJ00845_1

6. Alcohol dehydrogenase (ethanol) (ALCD2x), EC 1.1.1.71
   Ethanol + NAD+ ⇌ Acetaldehyde + H+ + NADH  (cytosol)
   Genes: CBI99917_1 or CBJ00845_1 or CBJ01052_1

7. (S)-Malate:(acceptor) oxidoreductase (DMALRED), EC 1.1.5.4
   FAD + L-Malate → FADH2 + Oxaloacetate  (cytosol)
   Genes: CBJ01848_1

8. Oxaloacetate decarboxylase (OAADC), EC 4.1.1.3
   H+ + Oxaloacetate → CO2 + Pyruvate  (cytosol)
   Genes: CBJ01388_1

9. D-lactate dehydrogenase (LDH_D), EC 1.1.1.28
   D-Lactate + NAD+ ⇌ H+ + NADH + Pyruvate  (cytosol)
   Genes: CBJ00958_1 or CBJ01773_1

10. Pyruvate formate lyase (PFL), EC 2.3.1.54
   CoA + Pyruvate → Acetyl-CoA + Formate  (cytosol)
   Genes: CBJ02882_1 or (CBJ00478_1 and CBJ00479_1) or (CBJ00478_1 and CBJ02296_1) or (CBJ00478_1 and CBJ02882_1) or (CBJ03724_1 and CBJ03725_1) or (CBJ00478_1 and CBJ00479_1 and CBJ02296_1) or (CBJ00478_1 and CBJ02296_1 and CBJ02882_1)

11. Pyruvate flavodoxin oxidoreductase (PFOR), EC 1.2.7.-, 1.2.7.1
   CoA + H+ + Pyruvate + Flavodoxin (oxidized) - obsolete → Acetyl-CoA + CO2 + Flavodoxin (reduced) - obsolete  (cytosol)
   Genes: (CBJ00208_1 and CBJ00955_1) or (CBJ00955_1 and CBJ02590_1) or (CBJ01777_1 and CBJ02593_1) or (CBJ01777_1 and CBJ04069_1)

12. Pyruvate synthase (POR5)
   CoA + 2 Flavodoxin semi oxidized + Pyruvate → Acetyl-CoA + CO2 + 2 Flavodoxin reduced + H+  (cytosol)
   Genes: (CBJ00208_1 and CBJ00955_1) or (CBJ00955_1 and CBJ02590_1)

13. D-Lactaldehyde NAD+ oxidoreductase (glutathione-formylating) (LALDO)
   Reduced glutathione + D-Lactaldehyde + NAD+ ⇌ H+ + (R)-S-Lactoylglutathione + NADH  (cytosol)

Genes: CBI99912_1, CBJ00845_1, CBJ01387_1, CBJ01936_1, CBJ02883_1, CBJ03886_1, CBI99917_1, CBJ01052_1, CBJ01848_1, CBJ00958_1, CBJ01773_1, CBJ01388_1, CBJ02882_1, CBJ00478_1, CBJ00479_1, CBJ02296_1, CBJ03724_1, CBJ03725_1, CBJ00208_1, CBJ00955_1, CBJ02590_1, CBJ01777_1, CBJ02593_1, CBJ04069_1, CBJ01937_1, CBJ02066_1